O_splanchnicus (behzadk/ParaGEM): Methionine Metabolism
Organism: an organism or community that the file does not name
11 reactions and 7 genes.
The model file names no subsystems; reactions are grouped by the subsystem or pathway that their identifiers have in BiGG, VMH, KEGG or MetaCyc, so a group may be only a fragment of its pathway.

reaction | equation | compartment | EC | gene rule | PMID
CYSTL: Cystathionine b-lyase | L-Cystathionine + H2O => L-Homocysteine + Ammonium + Pyruvate | cytosol | 4.4.1.8 | ADY32427_1 | -
METS: Methionine synthase | 5-Methyltetrahydrofolate + L-Homocysteine => H+ + L-Methionine + 5,6,7,8-Tetrahydrofolate | cytosol | 2.1.1.13 | ADY33059_1 or ADY34368_1 | -
METAT: Methionine adenosyltransferase | ATP + H2O + L-Methionine => S-Adenosyl-L-methionine + Phosphate + Diphosphate | cytosol | 2.5.1.6 | ADY33206_1 | -
CYTOM: Cytosine 5 methyltransferase | S-Adenosyl-L-methionine + Cytosine <=> S-Adenosyl-L-homocysteine + H+ + 5-Methylcytosine | cytosol | 2.1.1.37 | - | -
AHCYSNS: S-adenosylhomocysteine nucleosidase | S-Adenosyl-L-homocysteine + H2O => Adenine + S-Ribosyl-L-homocysteine | cytosol | 3.2.2.9 | ADY31256_1 | -
RHCCE: S-ribosylhomocysteine cleavage enzyme | S-Ribosyl-L-homocysteine => 4,5-dihydroxy-2,3-pentanedione + L-Homocysteine | cytosol | 4.4.1.21 | ADY31257_1 | -
DHPTDCs: 4,5-dihydroxy-2,3-pentanedione cyclization (spontaneous) | 4,5-dihydroxy-2,3-pentanedione => H2O + 4-hydroxy-5-methyl-3(2H)-furanone | cytosol | - | none (spontaneous) | -
METS_1: METS | 5-Methyltetrahydrofolate + L-Homocysteine => L-Methionine + 5,6,7,8-Tetrahydrofolate | cytosol | 2.1.1.13 | ADY34368_1 | -
METOX2s: Methionine oxidation 2 (spontaneous) | Hydrogen peroxide + L-Methionine => H2O + L-methionine-R-sulfoxide | cytosol | - | none (spontaneous) | -
METSOXR2: L-methionine-R-sulfoxide reductase | L-methionine-R-sulfoxide + Reduced thioredoxin => H2O + L-Methionine + Oxidized thioredoxin | cytosol | 1.8.4.14 | ADY31419_1 | -
METSOXR1: L-methionine-S-oxide reductase | L-Methionine Sulfoxide + Reduced thioredoxin => H2O + L-Methionine + Oxidized thioredoxin | cytosol | 1.8.4.14 | ADY31419_1 | -